A KEGG organism pathway
Organism: Listeria monocytogenes CFSAN006122 (Prokaryotes > Bacteria > Bacilli > Listeria) (part 5 of 6)
Genes are placed on KEGG's reference pathway by orthology. The organism may not use every step.

Further reactions:
- Deoxyguanosine <=> Guanine. Deoxyguanosine + Orthophosphate <=> Guanine + 2-Deoxy-D-ribose 1-phosphate (R01969, EC 2.4.2.1). Catalysed by purine-nucleoside phosphorylase: Y193_05785; purine-nucleoside phosphorylase: deoD.
- GTP <=> dGTP. GTP + Formate <=> dGTP + CO2 + H2O (R11633, EC 1.1.98.6). Catalysed by ribonucleoside-triphosphate reductase (formate): nrdD (Y193_14400).
- Dihydrofolate <=> Folate. Dihydrofolate + NAD+ <=> Folate + NADH + H+ (R02235, EC 1.5.1.3). Catalysed by dihydrofolate reductase: Y193_06190.
- Folate <=> Tetrahydrofolate. Tetrahydrofolate + 2 NAD+ <=> Folate + 2 NADH + 2 H+ (R00937, EC 1.5.1.3). Catalysed by dihydrofolate reductase: Y193_06190.
- Folinic acid <=> 5,10-Methenyltetrahydrofolate. ATP + Folinic acid + H+ <=> ADP + Orthophosphate + 5,10-Methenyltetrahydrofolate (R02301, EC 6.3.3.2). Catalysed by 5-formyltetrahydrofolate cyclo-ligase: Y193_09030.
- Tetrahydrofolate <=> 10-Formyltetrahydrofolate. L-Methionyl-tRNA + 10-Formyltetrahydrofolate <=> Tetrahydrofolate + N-Formylmethionyl-tRNA (R03940, EC 2.1.2.9). Catalysed by methionyl-tRNA formyltransferase: Y193_06450.
- Tetrahydrofolate <=> 5,10-Methenyltetrahydrofolate. 5'-Phosphoribosylglycinamide + 5,10-Methenyltetrahydrofolate + H2O <=> 5'-Phosphoribosyl-N-formylglycinamide + Tetrahydrofolate (R04326, EC 2.1.2.2). Catalysed by phosphoribosylglycinamide formyltransferase 1: purN.
- Folate <=> Tetrahydrofolate. Tetrahydrofolate + 2 NADP+ <=> Folate + 2 NADPH + 2 H+ (R00940, EC 1.5.1.3). Catalysed by dihydrofolate reductase: Y193_06190.
- Dihydrofolate <=> Folate. Dihydrofolate + NADP+ <=> Folate + NADPH + H+ (R02236, EC 1.5.1.3). Catalysed by dihydrofolate reductase: Y193_06190.
- L-Methionine <=> Methanethiol. O-Acetyl-L-homoserine + Methanethiol <=> L-Methionine + Acetate (R00651, EC 2.5.1.49). Catalysed by O-acetylhomoserine (thiol)-lyase: Y193_12760.
- P1,P4-Bis(5'-adenosyl)tetraphosphate <=> ADP. P1,P4-Bis(5'-adenosyl)tetraphosphate + H2O <=> 2 ADP (R00125, EC 3.6.1.41). Catalysed by bis(5'-nucleosyl)-tetraphosphatase (symmetrical): Y193_08270.
- Adenosine <=> Adenine. Adenosine + Orthophosphate <=> Adenine + alpha-D-Ribose 1-phosphate (R01561, EC 2.4.2.1). Catalysed by purine-nucleoside phosphorylase: Y193_05785; purine-nucleoside phosphorylase: deoD.
- AMP <=> Adenine. AMP + Diphosphate <=> Adenine + 5-Phospho-alpha-D-ribose 1-diphosphate (R00190, EC 2.4.2.7). Catalysed by adenine phosphoribosyltransferase: Y193_08085.
- dATP <=> dADP. dATP + Pyruvate <=> dADP + Phosphoenolpyruvate (R01138, EC 2.7.1.40). Catalysed by pyruvate kinase: pyk.
- dADP <=> dAMP. ATP + dAMP <=> ADP + dADP (R01547, EC 2.7.4.3). Catalysed by adenylate kinase: Y193_02550.
- Deoxyadenosine <=> Adenine. Deoxyadenosine + Orthophosphate <=> Adenine + 2-Deoxy-D-ribose 1-phosphate (R02557, EC 2.4.2.1). Catalysed by purine-nucleoside phosphorylase: Y193_05785; purine-nucleoside phosphorylase: deoD.
- ATP <=> dATP. ATP + Formate <=> dATP + CO2 + H2O (R11634, EC 1.1.98.6). Catalysed by ribonucleoside-triphosphate reductase (formate): nrdD.
- Methanesulfonic acid <=> Sulfite. Methanesulfonic acid + Reduced FMN + Oxygen <=> FMN + Sulfite + H2O + Formaldehyde (R10206, EC 1.14.14.34, 1.14.14.5). Catalysed by FMN reductase: ssuE (Y193_04050).
- L-Methionine <=> L-Methionine S-oxide. L-Methionine + Thioredoxin disulfide + H2O <=> L-Methionine S-oxide + Thioredoxin (R02025, EC 1.8.4.14). Catalysed by L-methionine (R)-S-oxide reductase: Y193_07725.
- Cob(I)yrinate a,c diamide <=> Adenosyl cobyrinate a,c diamide. Cob(I)yrinate a,c diamide + ATP <=> Adenosyl cobyrinate a,c diamide + Triphosphate (R05220, EC 2.5.1.17). Catalysed by cob(I)alamin adenosyltransferase: Y193_09695.
- 1-(5'-Phosphoribosyl)-5-amino-4-imidazolecarboxamide <=> 5-Amino-4-imidazolecarboxyamide. 1-(5'-Phosphoribosyl)-5-amino-4-imidazolecarboxamide + Diphosphate <=> 5-Amino-4-imidazolecarboxyamide + 5-Phospho-alpha-D-ribose 1-diphosphate (R04378, EC 2.4.2.7). Catalysed by adenine phosphoribosyltransferase: Y193_08085.
- Hypoxanthine <=> Adenine. Adenine + H2O <=> Hypoxanthine + Ammonia (R01244, EC 3.5.4.2). Catalysed by adenine deaminase: ade (Y193_06870).
- Hypoxanthine <=> Deoxyinosine. Deoxyinosine + Orthophosphate <=> Hypoxanthine + 2-Deoxy-D-ribose 1-phosphate (R02748, EC 2.4.2.1). Catalysed by purine-nucleoside phosphorylase: Y193_05785; purine-nucleoside phosphorylase: deoD.
- IMP <=> Hypoxanthine. IMP + Diphosphate <=> Hypoxanthine + 5-Phospho-alpha-D-ribose 1-diphosphate (R01132, EC 2.4.2.8). Catalysed by bifunctional protein TilS/HprT: Y193_14690.
- Dimethylallyl diphosphate <=> tRNA containing 6-isopentenyladenosine. Dimethylallyl diphosphate + tRNA adenine <=> Diphosphate + tRNA containing 6-isopentenyladenosine (R01122, EC 2.5.1.75). Catalysed by tRNA dimethylallyltransferase: miaA (Y193_09235).
- 3-Methyl-2-oxobutanoic acid <=> [Dihydrolipoyllysine-residue (2-methylpropanoyl)transferase] S-(2-methylpropanoyl)dihydrolipoyllysine. 3-Methyl-2-oxobutanoic acid + Enzyme N6-(lipoyl)lysine <=> [Dihydrolipoyllysine-residue (2-methylpropanoyl)transferase] S-(2-methylpropanoyl)dihydrolipoyllysine + CO2 (R01701, EC 1.2.4.4). Catalysed by 2-oxoisovalerate dehydrogenase E1 component subunit alpha: Y193_08850; 2-oxoisovalerate dehydrogenase E1 component subunit beta: Y193_08845.
- 2-Oxobutanoate <=> Propanoyl-CoA. 2-Oxobutanoate + CoA <=> Propanoyl-CoA + Formate (R06987, EC 2.3.1.54). Catalysed by formate C-acetyltransferase: pflB.
- 2-Oxobutanoate <=> 2-(alpha-Hydroxypropyl)thiamine diphosphate. 2-Oxobutanoate + Thiamin diphosphate <=> 2-(alpha-Hydroxypropyl)thiamine diphosphate + CO2 (R10996, EC 1.2.4.4). Catalysed by 2-oxoisovalerate dehydrogenase E1 component subunit alpha: Y193_08850; 2-oxoisovalerate dehydrogenase E1 component subunit beta: Y193_08845.
- 2-(alpha-Hydroxypropyl)thiamine diphosphate <=> Enzyme N6-(S-propyldihydrolipoyl)lysine. 2-(alpha-Hydroxypropyl)thiamine diphosphate + Enzyme N6-(lipoyl)lysine <=> Enzyme N6-(S-propyldihydrolipoyl)lysine + Thiamin diphosphate (R10997, EC 1.2.4.4). Catalysed by 2-oxoisovalerate dehydrogenase E1 component subunit alpha: Y193_08850; 2-oxoisovalerate dehydrogenase E1 component subunit beta: Y193_08845.
- (S)-3-Methyl-2-oxopentanoic acid <=> [Dihydrolipoyllysine-residue (2-methylpropanoyl)transferase] S-(2-methylbutanoyl)dihydrolipoyllysine. (S)-3-Methyl-2-oxopentanoic acid + Enzyme N6-(lipoyl)lysine <=> [Dihydrolipoyllysine-residue (2-methylpropanoyl)transferase] S-(2-methylbutanoyl)dihydrolipoyllysine + CO2 (R04225, EC 1.2.4.4). Catalysed by 2-oxoisovalerate dehydrogenase E1 component subunit alpha: Y193_08850; 2-oxoisovalerate dehydrogenase E1 component subunit beta: Y193_08845.
- (S)-2-Methylbutanoyl-CoA <=> [Dihydrolipoyllysine-residue (2-methylpropanoyl)transferase] S-(2-methylbutanoyl)dihydrolipoyllysine. (S)-2-Methylbutanoyl-CoA + Enzyme N6-(dihydrolipoyl)lysine <=> CoA + [Dihydrolipoyllysine-residue (2-methylpropanoyl)transferase] S-(2-methylbutanoyl)dihydrolipoyllysine (R03174, EC 2.3.1.168). Catalysed by 2-oxoisovalerate dehydrogenase E2 component (dihydrolipoyl transacylase): Y193_08840.
- D-Fructose <=> D-Fructose 6-phosphate. ATP + D-Fructose <=> ADP + D-Fructose 6-phosphate (R00760, EC 2.7.1.4). Catalysed by fructokinase: Y193_11705.
- D-Fructose 1-phosphate <=> Glycerone phosphate. D-Fructose 1-phosphate <=> Glycerone phosphate + D-Glyceraldehyde (R02568, EC 4.1.2.13). Catalysed by fructose-bisphosphate aldolase, class II: Y193_04820, Y193_04825, Y193_13985.
- D-Fructose 1-phosphate <=> D-Fructose 1,6-bisphosphate. ATP + D-Fructose 1-phosphate <=> ADP + D-Fructose 1,6-bisphosphate (R13203, EC 2.7.1.56). Catalysed by 1-phosphofructokinase: pfkB (Y193_04125), Y193_05050.
- D-Mannose <=> D-Mannose 6-phosphate. Protein N(pi)-phospho-L-histidine + D-Mannose <=> Protein histidine + D-Mannose 6-phosphate (R02630, EC 2.7.1.191). Catalysed by mannose PTS system EIIA component: Y193_01170, Y193_05595, Y193_11875; mannose PTS system EIIAB component: manX (Y193_00705); mannose PTS system EIIC component: Y193_00700, Y193_01160, Y193_11885; mannose PTS system EIID component: Y193_00695, Y193_01155, manZ (Y193_11890).
- D-Fructose <=> D-Fructose 1-phosphate. Protein N(pi)-phospho-L-histidine + D-Fructose <=> Protein histidine + D-Fructose 1-phosphate (R03232, EC 2.7.1.202). Catalysed by fructose PTS system EIIA component: Y193_04805, Y193_13630, Y193_13750, Y193_13995; fructose PTS system EIIB component: Y193_04810, Y193_13625, Y193_13745; fructose PTS system EIIBC or EIIC component: Y193_01920, Y193_04130, Y193_04815, Y193_13620, Y193_13740, Y193_13990.
- alpha-D-Glucose <=> beta-D-Glucose (R01602, EC 5.1.3.3). Catalysed by aldose 1-epimerase: Y193_03335.
- beta-D-Glucose <=> beta-D-Glucose 6-phosphate. ATP + beta-D-Glucose <=> ADP + beta-D-Glucose 6-phosphate (R01600, EC 2.7.1.2). Catalysed by glucokinase: Y193_09015.
- alpha-D-Glucose <=> Dextrin. Dextrin + H2O <=> D-Glucose + Dextrin (R01791, EC 3.2.1.10). Catalysed by oligo-1,6-glucosidase: Y193_00300, Y193_14530.
- alpha-D-Glucose 6-phosphate <=> alpha-D-Glucose. Protein N(pi)-phospho-L-histidine + D-Glucose <=> Protein histidine + alpha-D-Glucose 6-phosphate (R02738, EC 2.7.1.199). Catalysed by sugar PTS system EIIA component: Y193_10655.
- Cytidine <=> Uridine. Cytidine + H2O <=> Uridine + Ammonia (R01878, EC 3.5.4.5). Catalysed by cytidine deaminase: Y193_08390.
- Uracil <=> Pseudouridine 5'-phosphate. Uracil + D-Ribose 5-phosphate <=> Pseudouridine 5'-phosphate + H2O (R01055, EC 4.2.1.70). Catalysed by pseudouridylate synthase: Y193_04105.
- Cytidine <=> Cytosine. Cytidine + Orthophosphate <=> Cytosine + alpha-D-Ribose 1-phosphate (R02296, EC 2.4.2.2). Catalysed by pyrimidine-nucleoside phosphorylase: Y193_05615.
- CMP <=> Cytidine. ATP + Cytidine <=> ADP + CMP (R00513, EC 2.7.1.48). Catalysed by uridine kinase: Y193_08220.
- CMP <=> Cytidine. UTP + Cytidine <=> UDP + CMP (R00516). Catalysed by uridine kinase: Y193_08220.
- CMP <=> Cytidine. GTP + Cytidine <=> GDP + CMP (R00517, EC 2.7.1.48). Catalysed by uridine kinase: Y193_08220.
- CMP <=> Cytidine. dATP + Cytidine <=> dADP + CMP (R01548). Catalysed by uridine kinase: Y193_08220.
- CMP <=> Cytidine. dGTP + Cytidine <=> dGDP + CMP (R02091). Catalysed by uridine kinase: Y193_08220.
- CMP <=> Cytidine. dCTP + Cytidine <=> dCDP + CMP (R02371). Catalysed by uridine kinase: Y193_08220.
- CMP <=> Cytidine. dUTP + Cytidine <=> dUDP + CMP (R02372). Catalysed by uridine kinase: Y193_08220.
- CDP <=> CMP. ATP + CMP <=> ADP + CDP (R00512, EC 2.7.4.25). Catalysed by CMP/dCMP kinase: Y193_05860.
- dUDP <=> dUMP. ATP + dUMP <=> ADP + dUDP (R02098, EC 2.7.4.9). Catalysed by dTMP kinase: Y193_02125.
- dUMP <=> dCMP. dCMP + H2O <=> dUMP + Ammonia (R01663, EC 3.5.4.12). Catalysed by dCMP deaminase: Y193_08290.
- dUTP <=> UTP. UTP + Formate <=> dUTP + CO2 + H2O (R11635, EC 1.1.98.6). Catalysed by ribonucleoside-triphosphate reductase (formate): nrdD.
- CTP <=> dCTP. CTP + Formate <=> dCTP + CO2 + H2O (R11636, EC 1.1.98.6). Catalysed by ribonucleoside-triphosphate reductase (formate): nrdD.
- D-Lysine <=> 6-Amino-2-oxohexanoate. D-Lysine + 2-Oxo acid <=> 6-Amino-2-oxohexanoate + D-Amino acid (R02851, EC 2.6.1.21). Catalysed by D-alanine transaminase: dat.
- L-Serine <=> Dehydroalanine. L-Serine <=> Dehydroalanine + H2O (R00590, EC 4.3.1.17). Catalysed by L-serine dehydratase: sdaAB, sdaAA.
- L-Serine <=> 5,10-Methylenetetrahydromethanopterin. L-Serine + 5,6,7,8-Tetrahydromethanopterin <=> 5,10-Methylenetetrahydromethanopterin + Glycine + H2O (R09099, EC 2.1.2.1). Catalysed by glycine hydroxymethyltransferase: Y193_03010.
- Chitin <=> N-Acetyl-D-glucosamine. Chitin + H2O <=> N-Acetyl-D-glucosamine + Chitin (R01206, EC 3.2.1.14). Catalysed by chitinase: Y193_00655, Y193_06145.
- Chitin <=> Chitobiose. Chitin + H2O <=> Chitobiose + Chitin (R02334, EC 3.2.1.14). Catalysed by chitinase: Y193_00655, Y193_06145.
- Uroporphyrinogen I <=> Coproporphyrinogen I. Uroporphyrinogen I <=> Coproporphyrinogen I + 4 CO2 (R04972, EC 4.1.1.37). Catalysed by uroporphyrinogen decarboxylase: hemE.
- Heme <=> Heme O. Heme + H2O + trans,trans-Farnesyl diphosphate <=> Heme O + Diphosphate (R07411, EC 2.5.1.141). Catalysed by heme o synthase: Y193_05245.
- Heme O <=> Heme A. Heme O + H2O + 2 Acceptor <=> Heme A + 2 Reduced acceptor (R07412, EC 1.17.99.9). Catalysed by heme a synthase: Y193_05240.
- Hydroxyproline <=> L-1-Pyrroline-3-hydroxy-5-carboxylate. Hydroxyproline + NAD+ <=> L-1-Pyrroline-3-hydroxy-5-carboxylate + NADH + H+ (R03291, EC 1.5.1.2). Catalysed by pyrroline-5-carboxylate reductase: Y193_08770, proC.
- Hydroxyproline <=> L-1-Pyrroline-3-hydroxy-5-carboxylate. Hydroxyproline + NADP+ <=> L-1-Pyrroline-3-hydroxy-5-carboxylate + NADPH + H+ (R03293, EC 1.5.1.2). Catalysed by pyrroline-5-carboxylate reductase: Y193_08770, proC.
- alpha-D-Ribose 1-phosphate <=> D-Ribose 5-phosphate (R01057, EC 5.4.2.2, 5.4.2.7). Catalysed by phosphoglucomutase: Y193_03340; phosphopentomutase: deoB (Y193_05780).
- UMP <=> Uracil. UMP + Diphosphate <=> Uracil + 5-Phospho-alpha-D-ribose 1-diphosphate (R00966, EC 2.4.2.9). Catalysed by uracil phosphoribosyltransferase: Y193_03015; pyrimidine operon attenuation protein / uracil phosphoribosyltransferase: pyrR (Y193_06365).
- UMP <=> Uridine. UTP + Uridine <=> UDP + UMP (R00967). Catalysed by uridine kinase: Y193_08220.
- UMP <=> Uridine. GTP + Uridine <=> GDP + UMP (R00968, EC 2.7.1.48). Catalysed by uridine kinase: Y193_08220.
- UMP <=> Uridine. ITP + Uridine <=> IDP + UMP (R00970). Catalysed by uridine kinase: Y193_08220.
- UMP <=> Uridine. dGTP + Uridine <=> dGDP + UMP (R01880). Catalysed by uridine kinase: Y193_08220.
- UMP <=> Uridine. dTTP + Uridine <=> dTDP + UMP (R02097). Catalysed by uridine kinase: Y193_08220.
- UMP <=> Uridine. dCTP + Uridine <=> dCDP + UMP (R02327). Catalysed by uridine kinase: Y193_08220.
- UMP <=> Uridine. dUTP + Uridine <=> dUDP + UMP (R02332). Catalysed by uridine kinase: Y193_08220.
- Thiamin diphosphate <=> Thiamin monophosphate. Thiamin diphosphate + H2O <=> Thiamin monophosphate + Orthophosphate (R00615, EC 3.6.1.-). Catalysed by ribosome biogenesis GTPase / thiamine phosphate phosphatase: rsgA.
- Thiamin diphosphate <=> Thiamin triphosphate. Thiamin diphosphate + ADP <=> Thiamin triphosphate + AMP (R11319, EC 2.7.4.3). Catalysed by adenylate kinase: Y193_02550.
- 1-Phosphatidyl-D-myo-inositol <=> Inositol 1-phosphate. 1-Phosphatidyl-D-myo-inositol + H2O <=> Inositol 1-phosphate + 1,2-Diacyl-sn-glycerol (R03332, EC 3.1.4.3, 4.6.1.13). Catalysed by phospholipase C: plcB (Y193_00190); 1-phosphatidylinositol phosphodiesterase: plcA (Y193_00210).
- Inositol 1-phosphate <=> myo-Inositol. Inositol 1-phosphate + H2O <=> myo-Inositol + Orthophosphate (R01185, EC 3.1.3.25). Catalysed by myo-inositol-1(or 4)-monophosphatase: Y193_10425.
- 3D-3,5/4-Trihydroxycyclohexane-1,2-dione <=> 5-Deoxy-D-glucuronate. 3D-3,5/4-Trihydroxycyclohexane-1,2-dione + H2O <=> 5-Deoxy-D-glucuronate (R08603, EC 3.7.1.22). Catalysed by 3D-(3,5/4)-trihydroxycyclohexane-1,2-dione acylhydrolase (decyclizing): iolD (Y193_13865).
- 5-Deoxy-D-glucuronate <=> 2-Deoxy-5-keto-D-gluconic acid (R08503, EC 5.3.1.30). Catalysed by 5-deoxy-glucuronate isomerase: iolB (Y193_13875).
- Links Menaquinol and Menaquinone. 2 Menaquinol + Oxygen + n H+ <=> 2 Menaquinone + 2 H2O + n H+ (R09492, EC 7.1.1.5). Catalysed by cytochrome aa3-600 menaquinol oxidase subunit II: qoxA (Y193_01210); cytochrome aa3-600 menaquinol oxidase subunit I: qoxB (Y193_01205); cytochrome aa3-600 menaquinol oxidase subunit III: qoxC (Y193_01200); cytochrome aa3-600 menaquinol oxidase subunit IV: qoxD (Y193_01195).
- Menaquinone <=> Menaquinol. Menaquinone + H+ + NADH <=> Menaquinol + NAD+ (R02964, EC 1.6.5.2). Catalysed by NAD(P)H dehydrogenase (quinone): Y193_06620; NAD(P)H dehydrogenase (quinone): Y193_13505.
- 2-Polyprenyl-6-methoxy-1,4-benzoquinone <=> 2-Polyprenyl-3-methyl-6-methoxy-1,4-benzoquinone. 2-Polyprenyl-6-methoxy-1,4-benzoquinone + S-Adenosyl-L-methionine <=> 2-Polyprenyl-3-methyl-6-methoxy-1,4-benzoquinone + S-Adenosyl-L-homocysteine (R08774). Catalysed by demethylmenaquinone methyltransferase / 2-methoxy-6-polyprenyl-1,4-benzoquinol methylase: menG.
- Links Ubiquinol and Ubiquinone. 2 Ubiquinol + Oxygen + 4 H+ <=> 2 Ubiquinone + 2 H2O + 4 H+ (R11325, EC 7.1.1.7). Catalysed by cytochrome bd ubiquinol oxidase subunit I: Y193_01995; cytochrome bd ubiquinol oxidase subunit II: cydB (Y193_02000).
- meso-2,6-Diaminoheptanedioate <=> UDP-N-acetylmuramoyl-L-alanyl-gamma-D-glutamyl-meso-2,6-diaminopimelate. ATP + UDP-N-acetylmuramoyl-L-alanyl-D-glutamate + meso-2,6-Diaminoheptanedioate <=> ADP + Orthophosphate + UDP-N-acetylmuramoyl-L-alanyl-gamma-D-glutamyl-meso-2,6-diaminopimelate (R02788, EC 6.3.2.13). Catalysed by UDP-N-acetylmuramoyl-L-alanyl-D-glutamate--2,6-diaminopimelate ligase: Y193_05340.
- UDP-N-acetylmuramoyl-L-alanyl-gamma-D-glutamyl-meso-2,6-diaminopimelate <=> UDP-N-acetylmuramoyl-L-alanyl-D-glutamyl-6-carboxy-L-lysyl-D-alanyl-D-alanine. ATP + UDP-N-acetylmuramoyl-L-alanyl-gamma-D-glutamyl-meso-2,6-diaminopimelate + D-Alanyl-D-alanine <=> ADP + Orthophosphate + UDP-N-acetylmuramoyl-L-alanyl-D-glutamyl-6-carboxy-L-lysyl-D-alanyl-D-alanine (R04617, EC 6.3.2.10). Catalysed by UDP-N-acetylmuramoyl-tripeptide--D-alanyl-D-alanine ligase: murF (Y193_11500).
- UDP-N-acetylmuramoyl-L-alanyl-D-glutamyl-6-carboxy-L-lysyl-D-alanyl-D-alanine <=> Undecaprenyl-diphospho-N-acetylmuramoyl-L-alanyl-D-glutamyl-meso-2,6-diaminopimeloyl-D-alanyl-D-alanine. UDP-N-acetylmuramoyl-L-alanyl-D-glutamyl-6-carboxy-L-lysyl-D-alanyl-D-alanine + di-trans,poly-cis-Undecaprenyl phosphate <=> UMP + Undecaprenyl-diphospho-N-acetylmuramoyl-L-alanyl-D-glutamyl-meso-2,6-diaminopimeloyl-D-alanyl-D-alanine (R05630, EC 2.7.8.13). Catalysed by phospho-N-acetylmuramoyl-pentapeptide-transferase: Y193_05345.
- Undecaprenyl-diphospho-N-acetylmuramoyl-L-alanyl-D-glutamyl-meso-2,6-diaminopimeloyl-D-alanyl-D-alanine <=> Undecaprenyl-diphospho-N-acetylmuramoyl-(N-acetylglucosamine)-L-alanyl-D-glutamyl-meso-2,6-diaminopimeloyl-D-alanyl-D-alanine. Undecaprenyl-diphospho-N-acetylmuramoyl-L-alanyl-D-glutamyl-meso-2,6-diaminopimeloyl-D-alanyl-D-alanine + UDP-N-acetyl-alpha-D-glucosamine <=> Undecaprenyl-diphospho-N-acetylmuramoyl-(N-acetylglucosamine)-L-alanyl-D-glutamyl-meso-2,6-diaminopimeloyl-D-alanyl-D-alanine + UDP (R05032, EC 2.4.1.227). Catalysed by UDP-N-acetylglucosamine--N-acetylmuramyl-(pentapeptide) pyrophosphoryl-undecaprenol N-acetylglucosamine transferase: murG (Y193_05355).
- Sucrose <=> D-Glucose + D-Fructose. Sucrose + H2O <=> D-Fructose + D-Glucose (R00801, EC 3.2.1.10, 3.2.1.20). Catalysed by oligo-1,6-glucosidase: Y193_00300, Y193_14530; alpha-glucosidase: Y193_00305.
- Sucrose <=> D-Glucose 1-phosphate. Sucrose + Orthophosphate <=> D-Fructose + D-Glucose 1-phosphate (R00803, EC 2.4.1.7). Catalysed by sucrose phosphorylase: gtfA (Y193_14525).
- alpha,alpha'-Trehalose 6-phosphate <=> D-Glucose. H2O + alpha,alpha'-Trehalose 6-phosphate <=> D-Glucose + D-Glucose 6-phosphate (R00837, EC 3.2.1.93). Catalysed by trehalose-6-phosphate hydrolase: treC (Y193_09430), Y193_11470.
- Cellobiose <=> D-Glucose. Cellobiose + H2O <=> 2 D-Glucose (R00306, EC 3.2.1.21). Catalysed by beta-glucosidase: Y193_01660, Y193_06935; beta-glucosidase: Y193_13940.
- Cellodextrin <=> Cellobiose. Cellodextrin + (n-2) H2O <=> (n-2) D-Glucose + Cellobiose (R02887, EC 3.2.1.21). Catalysed by beta-glucosidase: Y193_01660, Y193_06935; beta-glucosidase: Y193_13940.
- beta-D-Glucoside <=> D-Glucose. beta-D-Glucoside + H2O <=> D-Glucose + ROH (R03527, EC 3.2.1.21). Catalysed by beta-glucosidase: Y193_01660, Y193_06935; beta-glucosidase: Y193_13940.
- L-Xylulose <=> L-Xylulose 1-phosphate. ATP + L-Xylulose <=> ADP + L-Xylulose 1-phosphate (R01902, EC 2.7.1.5). Catalysed by rhamnulokinase: rhaB (Y193_01340).
- L-Xylulose 1-phosphate <=> Glycolaldehyde. L-Xylulose 1-phosphate <=> Glycerone phosphate + Glycolaldehyde (R01785, EC 4.1.2.19). Catalysed by rhamnulose-1-phosphate aldolase: rhaD (Y193_01350).
- O-Succinyl-L-homoserine <=> 2-Oxobutanoate. O-Succinyl-L-homoserine + H2O <=> 2-Oxobutanoate + Succinate + Ammonia (R00999, EC 2.5.1.48). Catalysed by cystathionine gamma-synthase: Y193_07285.
- O-Succinyl-L-homoserine <=> L-Homocysteine. O-Succinyl-L-homoserine + Hydrogen sulfide <=> L-Homocysteine + Succinate (R01288, EC 2.5.1.48). Catalysed by cystathionine gamma-synthase: Y193_07285.
- (Indol-3-yl)acetamide <=> Indole-3-acetate. (Indol-3-yl)acetamide + H2O <=> Indole-3-acetate + Ammonia (R03096, EC 3.5.1.4). Catalysed by amidase: Y193_02590, Y193_11535.
- 3-Hydroxyanthranilate <=> Cinnavalininate. 2 3-Hydroxyanthranilate + 4 Oxygen <=> Cinnavalininate + 2 Superoxide + 2 Hydrogen peroxide + 2 H+ (R02670, EC 1.11.1.6). Catalysed by catalase: Y193_01640.
- Nicotinate D-ribonucleotide <=> Nicotinate. Nicotinate D-ribonucleotide + Diphosphate + ADP + Orthophosphate <=> Nicotinate + 5-Phospho-alpha-D-ribose 1-diphosphate + ATP + H2O + H+ (R01724, EC 6.3.4.21). Catalysed by nicotinate phosphoribosyltransferase: Y193_10305.
- Nicotinate <=> Nicotinamide. Nicotinamide + H2O <=> Nicotinate + Ammonia (R01268, EC 3.5.1.19). Catalysed by nicotinamidase/pyrazinamidase: Y193_02845.
- Nicotinate D-ribonucleoside <=> Nicotinate. Nicotinate D-ribonucleoside + Orthophosphate <=> Nicotinate + alpha-D-Ribose 1-phosphate + H+ (R02295, EC 2.4.2.1). Catalysed by purine-nucleoside phosphorylase: Y193_05785; purine-nucleoside phosphorylase: deoD.
- NAD+ <=> NADP+. ATP + NAD+ <=> ADP + NADP+ (R00104, EC 2.7.1.23). Catalysed by NAD+ kinase: Y193_07770, Y193_10910.
- NAD+ <=> Nicotinamide. NAD+ + Histone N6-acetyl-L-lysine + H2O <=> Nicotinamide + Histone-L-lysine + O-Acetyl-ADP-ribose + H+ (R10633, EC 2.3.1.286). Catalysed by NAD-dependent protein deacetylase/lipoamidase: Y193_01890.
- NAD+ <=> Nicotinamide. NAD+ + Protein N6-acetyl-L-lysine + H2O <=> Nicotinamide + Protein lysine + O-Acetyl-ADP-ribose + H+ (R10634, EC 2.3.1.286). Catalysed by NAD-dependent protein deacetylase/lipoamidase: Y193_01890.
- dGDP <=> dGTP. dGTP + Pyruvate <=> dGDP + Phosphoenolpyruvate (R01858, EC 2.7.1.40). Catalysed by pyruvate kinase: pyk.
- dGDP <=> dGMP. ATP + dGMP <=> ADP + dGDP (R02090, EC 2.7.4.8). Catalysed by guanylate kinase: Y193_06430.
- dCDP <=> dCMP. ATP + dCMP <=> ADP + dCDP (R01665, EC 2.7.4.25). Catalysed by CMP/dCMP kinase: Y193_05860.
- Links Enzyme N6-(lipoyl)lysine + 4-Methyl-2-oxopentanoate and [Dihydrolipoyllysine-residue (2-methylpropanoyl)transferase] S-(3-methylbutanoyl)dihydrolipoyllysine. 4-Methyl-2-oxopentanoate + Enzyme N6-(lipoyl)lysine <=> [Dihydrolipoyllysine-residue (2-methylpropanoyl)transferase] S-(3-methylbutanoyl)dihydrolipoyllysine + CO2 (R01702, EC 1.2.4.4). Catalysed by 2-oxoisovalerate dehydrogenase E1 component subunit alpha: Y193_08850; 2-oxoisovalerate dehydrogenase E1 component subunit beta: Y193_08845.
- L-Alanine <=> Pyruvate. L-Alanine + NAD+ + H2O <=> Pyruvate + Ammonia + NADH + H+ (R00396, EC 1.4.1.1). Catalysed by alanine dehydrogenase: ald (Y193_07805).
- L-Alanine <=> D-Alanine (R00401, EC 5.1.1.1). Catalysed by alanine racemase: Y193_11345.
- 2,3-Dihydroxytoluene <=> 2-Hydroxy-6-keto-2,4-heptadienoate. 2,3-Dihydroxytoluene + Oxygen <=> 2-Hydroxy-6-keto-2,4-heptadienoate (R04089, EC 1.13.11.2). Catalysed by catechol 2,3-dioxygenase: Y193_12520.
- Formate <=> CO2. Formate + NAD+ <=> H+ + CO2 + NADH (R00519, EC 1.17.1.9). Catalysed by formate dehydrogenase major subunit: Y193_02770.
- L-Citrulline <=> L-Arginine. L-Arginine + H2O <=> L-Citrulline + Ammonia (R00552, EC 3.5.3.6). Catalysed by arginine deiminase: arcA (Y193_01030).
- 4-Guanidinobutanamide <=> 4-Guanidinobutanoate. 4-Guanidinobutanamide + H2O <=> 4-Guanidinobutanoate + Ammonia (R03180, EC 3.5.1.4). Catalysed by amidase: Y193_02590, Y193_11535.
- D-Arginine <=> 5-Guanidino-2-oxopentanoate. D-Arginine + 2-Oxo acid <=> 5-Guanidino-2-oxopentanoate + D-Amino acid (R02924, EC 2.6.1.21). Catalysed by D-alanine transaminase: dat.
- Indole <=> L-Tryptophan. L-Serine + Indole <=> L-Tryptophan + H2O (R00674, EC 4.2.1.20). Catalysed by tryptophan synthase alpha chain: Y193_07570; tryptophan synthase beta chain: trpB.
- Pyridoxamine phosphate <=> Pyridoxamine. ATP + Pyridoxamine <=> ADP + Pyridoxamine phosphate (R02493, EC 2.7.1.35). Catalysed by pyridoxine kinase: pdxK.
- D-Gluconic acid <=> 6-Phospho-D-gluconate. ATP + D-Gluconic acid <=> ADP + 6-Phospho-D-gluconate (R01737, EC 2.7.1.12). Catalysed by gluconokinase: Y193_02025.
- O-Phospho-L-serine <=> L-Cysteine. O-Phospho-L-serine + Hydrogen sulfide <=> L-Cysteine + Orthophosphate (R07274, EC 2.5.1.47). Catalysed by cysteine synthase: cysK.
- Thiamine <=> 5-(2-Hydroxyethyl)-4-methylthiazole + 4-Amino-5-hydroxymethyl-2-methylpyrimidine. Thiamine + H2O <=> 4-Amino-5-hydroxymethyl-2-methylpyrimidine + 5-(2-Hydroxyethyl)-4-methylthiazole + H+ (R02133, EC 3.5.99.2). Catalysed by thiaminase (transcriptional activator TenA): tenA (Y193_14215).
- 4-Amino-5-aminomethyl-2-methylpyrimidine <=> 4-Amino-5-hydroxymethyl-2-methylpyrimidine. 4-Amino-5-aminomethyl-2-methylpyrimidine + H2O <=> 4-Amino-5-hydroxymethyl-2-methylpyrimidine + Ammonia (R09993, EC 3.5.99.2). Catalysed by thiaminase (transcriptional activator TenA): tenA.
- Thymine <=> Thymidine. Thymidine + Orthophosphate <=> Thymine + 2-Deoxy-D-ribose 1-phosphate (R01570, EC 2.4.2.2). Catalysed by pyrimidine-nucleoside phosphorylase: Y193_05615.
- Thymidine <=> dTMP. ATP + Thymidine <=> ADP + dTMP (R01567, EC 2.7.1.21). Catalysed by thymidine kinase: Y193_02985.
- Biotin <=> Biotinyl-5'-AMP. ATP + Biotin <=> Diphosphate + Biotinyl-5'-AMP (R01074, EC 6.3.4.15). Catalysed by BirA family transcriptional regulator, biotin operon repressor / biotin---[acetyl-CoA-carboxylase] ligase: Y193_06035.
- Biotinyl-5'-AMP <=> Holo-[carboxylase]. Biotinyl-5'-AMP + Apo-[carboxylase] <=> AMP + Holo-[carboxylase] (R05145, EC 6.3.4.15). Catalysed by BirA family transcriptional regulator, biotin operon repressor / biotin---[acetyl-CoA-carboxylase] ligase: Y193_06035.
- HCO3- <=> CO2. HCO3- + H+ <=> CO2 + H2O (R10092, EC 4.2.1.1). Catalysed by carbonic anhydrase: Y193_11715.
- Starch <=> Dextrin. Starch <=> Dextrin + Maltose (R02112, EC 3.2.1.133). Catalysed by cyclomaltodextrinase / maltogenic alpha-amylase / neopullulanase: Y193_04885.
- Cyclomaltodextrin <=> Maltodextrin. Cyclomaltodextrin + H2O <=> Maltodextrin (R03122, EC 3.2.1.54). Catalysed by cyclomaltodextrinase / maltogenic alpha-amylase / neopullulanase: Y193_04885.
- Maltodextrin <=> Maltose. Maltodextrin + H2O <=> Maltose (R11262, EC 3.2.1.133). Catalysed by cyclomaltodextrinase / maltogenic alpha-amylase / neopullulanase: Y193_04885.
- Maltose <=> D-Glucose. Maltose + H2O <=> 2 D-Glucose (R00028, EC 3.2.1.20). Catalysed by alpha-glucosidase: Y193_00305.
- Maltose <=> D-Glucose. Maltose + Orthophosphate <=> D-Glucose + beta-D-Glucose 1-phosphate (R01555, EC 2.4.1.8). Catalysed by maltose phosphorylase: Y193_04910.
- Tetrahydrobiopterin <=> 7,8-Dihydrobiopterin. Tetrahydrobiopterin + NADP+ <=> 7,8-Dihydrobiopterin + NADPH + H+ (R11765, EC 1.5.1.3). Catalysed by dihydrofolate reductase: Y193_06190.
- Naringenin <=> Naringenin 7-O-beta-D-glucoside. Naringenin 7-O-beta-D-glucoside + H2O <=> Naringenin + beta-D-Glucose (R13081, EC 3.2.1.21). Catalysed by beta-glucosidase: Y193_01660, Y193_06935; beta-glucosidase: Y193_13940.
- (S)-4-Hydroxymandelonitrile <=> Dhurrin. Dhurrin + H2O <=> (S)-4-Hydroxymandelonitrile + beta-D-Glucose (R10035, EC 3.2.1.21). Catalysed by beta-glucosidase: Y193_01660, Y193_06935; beta-glucosidase: Y193_13940.
- Reduced FMN <=> FMN. Reduced FMN + NADP+ <=> FMN + NADPH + H+ (R05706, EC 1.5.1.38, 1.5.1.39). Catalysed by FMN reductase: ssuE; FMN reductase (NADPH): nfsA (Y193_11065), Y193_14315; FMN reductase [NAD(P)H]: Y193_04965.
- Molybdoenzyme molybdenum cofactor <=> Guanylyl molybdenum cofactor. Molybdoenzyme molybdenum cofactor + GTP <=> Guanylyl molybdenum cofactor + Diphosphate (R11581, EC 2.7.7.77). Catalysed by molybdenum cofactor guanylyltransferase: Y193_10550.
- Propanoate <=> Propanoyl-CoA. ATP + Propanoate + CoA <=> AMP + Diphosphate + Propanoyl-CoA (R00925, EC 6.2.1.1). Catalysed by acetyl-CoA synthetase: Y193_01985.
- Propanoate <=> Propanoyl-CoA. Acetyl-CoA + Propanoate <=> Acetate + Propanoyl-CoA (R00928, EC 2.8.3.1). Catalysed by propionate CoA-transferase: Y193_04630.
- Propanoate <=> Propanoyl phosphate. ATP + Propanoate <=> ADP + Propanoyl phosphate (R01353, EC 2.7.2.1). Catalysed by acetate kinase: Y193_07795, Y193_09895.
- D-Tagatose 6-phosphate <=> D-Tagatose 1,6-bisphosphate. D-Tagatose 6-phosphate + ATP <=> D-Tagatose 1,6-bisphosphate + ADP (R03236, EC 2.7.1.11). Catalysed by 6-phosphofructokinase 1: Y193_07845.

Name of this pathway: Metabolic pathways - Listeria monocytogenes CFSAN006122
KEGG pathway lmv01100
